One subsystem of Path2Models BMID000000140326, a genome-scale metabolic model of Kosmotoga olearia (strain TBF 19.5.1): 1 reaction and 2 genes.
The model assigns no subsystems; reactions are grouped by the KEGG pathway of their KEGG reaction, so a group may be only a fragment of its pathway. Arrows are two-way because the pipeline did not curate directions.

reaction | equation | compartment | EC | gene rule | PMID
ATP:D-glucose 6-phosphotransferase | H(+) + beta-D-glucose 6-phosphate(2-) + ADP <=> ATP + D-glucopyranose | intracellular | 2.7.1.1, 2.7.1.2 | Kole_1176 or Kole_1870 | -

Subsystem: Butirosin and neomycin biosynthesis